One subsystem of SRR9275541.asm1 (Gibbons-Lab/2021_microbiome_course_data), a genome-scale metabolic model of an organism or community that the file does not name: 116 reactions and 67 genes.
The model file names no subsystems; reactions are grouped by the subsystem or pathway that their identifiers have in BiGG, VMH, KEGG or MetaCyc, so a group may be only a fragment of its pathway.

reaction | equation | compartment | EC | gene rule | PMID
3'-nucleotidase (CMP) (periplasm) | 3 CMP + H2O -> Cytidine + Phosphate | periplasm | 3.1.3.6 | k141_79_237 | -
3'-nucleotidase (AMP) (periplasm) | 3 AMP + H2O -> Adenosine + Phosphate | periplasm | 3.1.3.6 | k141_79_237 | -
Adenylate kinase | AMP + ATP <-> 2 ADP | cytosol | 2.7.4.3 | k141_12_5 or k141_58_66 | -
Adentylate kinase (GTP) | AMP + GTP <-> ADP + GDP | cytosol | 2.7.4.10, 2.7.4.4 | k141_58_66 | -
Adenylate cyclase | ATP -> CAMP + Diphosphate | cytosol | 4.6.1.1 | - | -
3',5'-cyclic-nucleotide phosphodiesterase | CAMP + H2O -> AMP + H+ | cytosol | 3.1.4.17, 3.1.4.53 | k141_136_89 | -
ADPribose diphosphatase | ADPribose + H2O -> AMP + 2 H+ + Alpha-D-Ribose 5-phosphate | cytosol | 3.6.1.13 | k141_105_54 or k141_41_26 | -
AMP nucleosidase | AMP + H2O -> Adenine + Alpha-D-Ribose 5-phosphate | cytosol | 3.2.2.4 | k141_41_82 | -
Adenine deaminase | Adenine + H2O + H+ -> Hypoxanthine + Ammonium | cytosol | 3.5.4.2 | k141_169_71 | -
Hypoxanthine phosphoribosyltransferase (Hypoxanthine) | Hypoxanthine + 5-Phospho-alpha-D-ribose 1-diphosphate -> IMP + Diphosphate | cytosol | 2.4.2.8 | k141_58_65 | -
5'-nucleotidase (IMP) | H2O + IMP -> Inosine + Phosphate | cytosol | 3.1.3.5, 3.1.3.99 | k141_79_237 | -
Purine-nucleoside phosphorylase (Inosine) | Inosine + Phosphate <-> Hypoxanthine + Alpha-D-Ribose 1-phosphate | cytosol | 2.4.2.1, 2.4.2.15 | k141_118_13 or k141_194_24 | -
Purine-nucleoside phosphorylase (Deoxyinosine) | Deoxyinosine + Phosphate <-> 2-Deoxy-D-ribose 1-phosphate + Hypoxanthine | cytosol | 2.4.2.1, 2.4.2.4 | k141_118_13 or k141_194_24 | -
Deoxyuridine phosphorylase | Deoxyuridine + Phosphate <-> 2-Deoxy-D-ribose 1-phosphate + Uracil | cytosol | 2.4.2.1, 2.4.2.2, 2.4.2.3, 2.4.2.4 | k141_118_13 or k141_194_24 | -
Purine-nucleoside phosphorylase (Deoxyadenosine) | Deoxyadenosine + Phosphate <-> 2-Deoxy-D-ribose 1-phosphate + Adenine | cytosol | 2.4.2.1 | k141_118_13 or k141_194_24 | -
Purine-nucleoside phosphorylase (Deoxyguanosine) | Deoxyguanosine + Phosphate <-> 2-Deoxy-D-ribose 1-phosphate + Guanine | cytosol | 2.4.2.1, 2.4.2.4 | k141_118_13 or k141_194_24 | -
Thymidine phosphorylase | Phosphate + Thymidine <-> 2-Deoxy-D-ribose 1-phosphate + Thymine | cytosol | 2.4.2.2, 2.4.2.4 | k141_118_13 | -
Guanine deaminase | Guanine + H2O + H+ -> Ammonium + Xanthine | cytosol | 3.5.4.3 | k141_79_248 | -
Purine-nucleoside phosphorylase (Xanthosine) | Phosphate + Xanthosine <-> Alpha-D-Ribose 1-phosphate + Xanthine | cytosol | 2.4.2.-, 2.4.2.1 | k141_118_13 or k141_194_24 | -
Purine-nucleoside phosphorylase (Adenosine) | Adenosine + Phosphate <-> Adenine + Alpha-D-Ribose 1-phosphate | cytosol | 2.4.2.1 | k141_118_13 or k141_194_24 | -
Adenine phosphoribosyltransferase | Adenine + 5-Phospho-alpha-D-ribose 1-diphosphate -> AMP + Diphosphate | cytosol | 2.4.2.7, 2.4.2.8 | k141_159_284 or k141_50_35 or k141_58_65 | -
Purine-nucleoside phosphorylase (Guanosine) | Guanosine + Phosphate <-> Guanine + Alpha-D-Ribose 1-phosphate | cytosol | 2.4.2.1, 2.4.2.15 | k141_118_13 or k141_194_24 | -
Guanine phosphoribosyltransferase | Guanine + 5-Phospho-alpha-D-ribose 1-diphosphate -> GMP + Diphosphate | cytosol | 2.4.2.22, 2.4.2.7, 2.4.2.8 | k141_159_284 or k141_50_35 or k141_58_65 | -
Guanylate kinase (GMP:ATP) | ATP + GMP <-> ADP + GDP | cytosol | 2.7.4.8 | k141_58_28 | -
5'-nucleotidase (GMP) | GMP + H2O -> Guanosine + Phosphate | cytosol | 3.1.3.5 | k141_201_84 or k141_79_237 | -
Xanthine phosphoribosyltransferase | 5-Phospho-alpha-D-ribose 1-diphosphate + Xanthine -> Diphosphate + Xanthosine 5'-phosphate | cytosol | 2.4.2.22, 2.4.2.8 | k141_153_69 or k141_58_65 | -
5'-nucleotidase (XMP) | H2O + Xanthosine 5'-phosphate -> Phosphate + Xanthosine | cytosol | 3.1.3.5 | k141_201_84 or k141_79_237 | -
Dihydrouracil dehydrogenase (NAD) | 5,6-dihydrouracil + NAD+ <-> H+ + NADH + Uracil | cytosol | 1.3.1.1 | k141_194_35 | -
Uracil phosphoribosyltransferase | 5-Phospho-alpha-D-ribose 1-diphosphate + Uracil -> Diphosphate + UMP | cytosol | 2.4.2.9 | k141_159_193 | -
5'-nucleotidase (UMP) | H2O + UMP -> Phosphate + Uridine | cytosol | 3.1.3.5 | k141_201_84 or k141_79_237 | -
Uridine kinase  ATPUridine | ATP + Uridine -> ADP + H+ + UMP | cytosol | 2.7.1.213, 2.7.1.48 | k141_67_19 or k141_74_8 | -
UMP kinase | ATP + UMP <-> ADP + UDP | cytosol | 2.7.4.14, 2.7.4.22, 2.7.4.4 | k141_105_58 or k141_79_195 or k141_79_256 or (k141_79_195 and k141_79_256) | -
Uridine kinase (GTP:Uridine) | GTP + Uridine -> GDP + H+ + UMP | cytosol | 2.7.1.48 | k141_67_19 or k141_74_8 | -
Ap4A synthetase | 2 ATP + H+ -> P1,P4-Bis(5'-adenosyl) tetraphosphate + Diphosphate | cytosol | 2.7.7 | k141_58_52 or k141_9_15 | -
Ap4A hydrolase | P1,P4-Bis(5'-adenosyl) tetraphosphate + H2O -> 2 ADP + 2 H+ | cytosol | 3.6.1.41 | - | -
ATP amine hydrolysis (spontaneous) | ATP + H2O + H+ -> ITP + Ammonium | cytosol | 3.5.4.17, 3.5.4.18 | none (spontaneous) | -
Adentylate kinase (ITP) | AMP + ITP <-> ADP + IDP | cytosol | - | k141_58_66 | -
Nucleoside-triphosphatase (ITP) | H2O + ITP -> H+ + IDP + Phosphate | cytosol | 3.6.1.5 | k141_79_187 | -
Nucleoside triphosphate pyrophosphorylase (itp) | H2O + ITP -> H+ + IMP + Diphosphate | cytosol | 3.6.1.-, 3.6.1.8, 3.6.1.9 | k141_153_113 or k141_159_27 | -
Cytosine deaminase | Cytosine + H2O + H+ -> Ammonium + Uracil | cytosol | 3.5.4.1 | k141_79_202 | -
Cytidylate kinase (CMP) | ATP + CMP <-> ADP + CDP | cytosol | 2.7.4.14, 2.7.4.25 | k141_105_58 or k141_79_256 | -
Nucleoside-diphosphate kinase (ATP:CDP) | ATP + CDP <-> ADP + CTP | cytosol | 2.7.4.6 | k141_121_13 or k141_58_66 | -
Nucleoside-triphosphatase (CTP) | CTP + H2O -> CDP + H+ + Phosphate | cytosol | 3.6.1.15, 3.6.1.5 | k141_79_187 | -
Pyruvate kinase(4) | CDP + H+ + Phosphoenolpyruvate -> CTP + Pyruvate | cytosol | 2.7.1.40 | k141_159_269 | -
Nucleoside triphosphate pyrophosphorylase (ctp) | CTP + H2O -> CMP + H+ + Diphosphate | cytosol | 3.6.1.65, 3.6.1.8, 3.6.1.9 | k141_153_113 | -
Ribonucleoside triphosphate reductase  CTP | CTP + Reduced thioredoxin -> DCTP + H2O + Oxidized thioredoxin | cytosol | 1.17.4.2 | k141_58_38 or k141_79_207 | -
DCTP deaminase | DCTP + H2O + H+ -> DUTP + Ammonium | cytosol | 3.5.4.13 | k141_201_187 | -
DUTP diphosphatase | DUTP + H2O -> DUMP + H+ + Diphosphate | cytosol | 3.6.1.-, 3.6.1.23, 3.6.1.9 | k141_153_113 or k141_173_15 | -
5'-nucleotidase (dUMP) | DUMP + H2O -> Deoxyuridine + Phosphate | cytosol | 3.1.3.5, 3.1.3.89 | k141_201_84 or k141_79_237 | -
Deoxyuridine kinase (ATP:Deoxyuridine) | ATP + Deoxyuridine -> ADP + DUMP + H+ | cytosol | 2.7.1.145, 2.7.1.21 | k141_79_161 | -
Thymidylate synthase | DUMP + 5,10-Methylenetetrahydrofolate -> 7,8-Dihydrofolate + DTMP | cytosol | 2.1.1.45 | k141_79_269 | -
DTMP kinase | ATP + DTMP <-> ADP + DTDP | cytosol | 2.7.4.12, 2.7.4.13, 2.7.4.9 | - | -
Nucleoside-diphosphate kinase (ATP:dTDP) | ATP + DTDP <-> ADP + DTTP | cytosol | 2.7.4.6 | k141_121_13 or k141_58_66 | -
Nucleoside triphosphate pyrophosphorylase (dttp) | DTTP + H2O -> DTMP + H+ + Diphosphate | cytosol | 3.6.1.19, 3.6.1.9 | k141_126_6 or k141_153_113 | -
5'-nucleotidase (dTMP) | DTMP + H2O -> Phosphate + Thymidine | cytosol | 3.1.3.35, 3.1.3.5, 3.1.3.89 | k141_201_84 or k141_79_237 | -
Thymidine kinase (ATP:thymidine) | ATP + Thymidine -> ADP + DTMP + H+ | cytosol | 2.7.1.145, 2.7.1.21 | k141_79_161 | -
Uridylate kinase (dUMP) | ATP + DUMP <-> ADP + DUDP | cytosol | 2.7.4.13, 2.7.4.4, 2.7.4.9 | k141_201_159 or k141_79_195 or k141_79_256 | -
Nucleoside-diphosphate kinase (ATP:dUDP) | ATP + DUDP <-> ADP + DUTP | cytosol | 2.7.4.6 | k141_121_13 or k141_58_66 | -
Nucleoside-diphosphate kinase (ATP:dCDP) | ATP + DCDP <-> ADP + DCTP | cytosol | 2.7.4.6 | k141_121_13 or k141_58_66 | -
Nucleoside triphosphate pyrophosphorylase (dctp) | DCTP + H2O -> DCMP + H+ + Diphosphate | cytosol | 3.6.1.12, 3.6.1.65, 3.6.1.9 | k141_153_113 | -
Cytidylate kinase (dCMP) | ATP + DCMP <-> ADP + DCDP | cytosol | 2.7.4.13, 2.7.4.14, 2.7.4.25 | k141_79_256 | -
5'-nucleotidase (dCMP) | DCMP + H2O -> Deoxycytidine + Phosphate | cytosol | 3.1.3.5, 3.1.3.89 | k141_201_84 or k141_79_237 | -
Deoxycytidine deaminase | Deoxycytidine + H2O + H+ -> Deoxyuridine + Ammonium | cytosol | 3.5.4.5 | k141_201_187 | -
Ribonucleoside-triphosphate reductase (CTP) (flavodoxin) | CTP + Flavodoxin (reduced) - obsolete -> DCTP + Flavodoxin (oxidized) - obsolete + H2O | cytosol | - | k141_58_38 or (k141_58_38 and k141_94_12) | -
Ribonucleoside-diphosphate reductase (CDP) | CDP + Reduced thioredoxin -> DCDP + H2O + Oxidized thioredoxin | cytosol | 1.17.4.1 | k141_116_66 or k141_193_26 or k141_67_30 or k141_68_88 or k141_79_207 or (k141_193_25 and k141_193_26) or (k141_193_26 and k141_67_30) or (k141_193_26 and k141_68_88) or (k141_193_26 and k141_79_207) | -
Ribonucleoside-diphosphate reductase (CDP) (glutaredoxin) | CDP + Glutaredoxin (reduced) -> DCDP + Glutaredoxin (oxidized) + H2O | cytosol | - | k141_193_26 | -
Diguanylate cyclase | 2 GTP -> Cyclic diguanosine monophosphate + 2 Diphosphate | cytosol | - | k141_159_197 or k141_29_60 or k141_58_50 or k141_68_84 | -
GTP diphosphohydrolase | GTP + 2 H2O -> GMP + 2 H+ + 2 Phosphate | cytosol | 3.6.1.5 | k141_79_232 | -
GTP amine hydrolysis (spontaneous) | GTP + H2O + H+ -> Ammonium + XTP | cytosol | - | none (spontaneous) | -
Nucleoside triphosphate pyrophosphorylase (xtp) | H2O + XTP -> H+ + Diphosphate + Xanthosine 5'-phosphate | cytosol | 3.6.1.-, 3.6.1.66 | k141_153_113 or k141_159_27 | -
Guanylate cyclase | GTP -> 3',5'-Cyclic GMP + Diphosphate | cytosol | 4.6.1.1, 4.6.1.2 | k141_116_90 or k141_185_21 | -
3',5'-cyclic-nucleotide phosphodiesterase | 3',5'-Cyclic GMP + H2O -> GMP + H+ | cytosol | 3.1.4.17, 3.1.4.35 | k141_136_89 | -
Linear diguanylate phosphodiesterase | 5-Phosphoguanylyl(3->5)guanosine + H2O -> 2 GMP + H+ | cytosol | - | - | -
Nucleoside-diphosphate kinase (ATP:GDP) | ATP + GDP <-> ADP + GTP | cytosol | 2.7.4.6 | k141_121_13 or k141_58_66 | -
Nucleoside-diphosphate kinase (ATP:UDP) | ATP + UDP <-> ADP + UTP | cytosol | 2.7.4.6 | k141_121_13 or k141_58_66 | -
Nucleoside triphosphate pyrophosphorylase (utp) | H2O + UTP -> H+ + Diphosphate + UMP | cytosol | 3.6.1.8, 3.6.1.9 | k141_126_6 or k141_153_113 | -
Ribonucleoside triphosphate reductase  UTP | Reduced thioredoxin + UTP -> DUTP + H2O + Oxidized thioredoxin | cytosol | 1.17.4.2 | k141_58_38 or k141_79_207 | -
Ribonucleoside-triphosphate reductase (UTP) (flavodoxin) | Flavodoxin (reduced) - obsolete + UTP -> DUTP + Flavodoxin (oxidized) - obsolete + H2O | cytosol | - | k141_58_38 or (k141_58_38 and k141_94_12) | -
Nicotinate-nucleotide adenylyltransferase | ATP + H+ + Nicotinate D-ribonucleotide <-> Deamino-NAD+ + Diphosphate | cytosol | 2.7.7.1, 2.7.7.18 | k141_58_26 | -
5'-nucleotidase (CMP) | CMP + H2O -> Cytidine + Phosphate | cytosol | 3.1.3.5, 3.1.3.91 | k141_201_84 or k141_79_237 | -
Cytidine deaminase | Cytidine + H2O + H+ -> Ammonium + Uridine | cytosol | 3.5.4.5 | k141_101_21 | -
ATP:cytidine 5'-phosphotransferase | ATP + Cytidine -> ADP + CMP + H+ | cytosol | 2.7.1.213, 2.7.1.48 | k141_67_19 or k141_74_8 | -
Cytidine kinase (GTP) | Cytidine + GTP -> CMP + GDP + H+ | cytosol | 2.7.1.213, 2.7.1.48 | k141_67_19 or k141_74_8 | -
5'-nucleotidase (AMP) | AMP + H2O -> Adenosine + Phosphate | cytosol | 3.1.3.5 | k141_201_84 or k141_79_237 | -
Adenosine deaminase | Adenosine + H2O + H+ -> Inosine + Ammonium | cytosol | 3.5.4.4 | k141_79_202 or k141_95_67 or k141_9_103 | -
Adenosine kinase | Adenosine + ATP -> ADP + AMP + H+ | cytosol | 2.7.1.20, 2.7.1.74 | k141_140_55 or k141_58_66 | -
Nucleoside-triphosphatase (GTP) | GTP + H2O -> GDP + H+ + Phosphate | cytosol | 3.6.1.15, 3.6.1.5, 3.6.5.1, 3.6.5.2, 3.6.5.3, 3.6.5.4, 3.6.5.5, 3.6.5.6 | k141_140_31 or k141_68_45 or k141_79_177 or k141_79_187 or k141_79_20 or k141_79_253 or (k141_116_82 and k141_140_31 and k141_140_43 and k141_159_27) | -
Nucleoside triphosphate pyrophosphorylase (gtp) | GTP + H2O -> GMP + H+ + Diphosphate | cytosol | 3.6.1.-, 3.6.1.8, 3.6.1.9 | k141_153_113 or k141_68_69 or (k141_193_25 and k141_193_26) | -
Nucleoside triphosphate pyrophosphorylase (atp) | ATP + H2O -> AMP + H+ + Diphosphate | cytosol | 3.6.1.8, 3.6.1.9 | k141_153_113 | -
Nucleoside triphosphate tripolyhydrolase | GTP + H2O -> Guanosine + Inorganic triphosphate | cytosol | - | k141_173_16 | -
Pyruvate kinase(2) | H+ + Phosphoenolpyruvate + UDP -> Pyruvate + UTP | cytosol | 2.7.1.40 | k141_159_269 | -
Pyruvate kinase(3) | GDP + H+ + Phosphoenolpyruvate -> GTP + Pyruvate | cytosol | 2.7.1.40 | k141_159_269 | -
Ribonucleoside-diphosphate reductase (ADP) | ADP + Reduced thioredoxin -> DADP + H2O + Oxidized thioredoxin | cytosol | 1.17.4.1 | k141_116_66 or k141_193_26 or k141_67_30 or k141_68_88 or k141_79_207 or (k141_193_25 and k141_193_26) or (k141_193_26 and k141_67_30) or (k141_193_26 and k141_68_88) or (k141_193_26 and k141_79_207) | -
Deoxyadenylate kinase | ATP + DAMP <-> ADP + DADP | cytosol | 2.7.4.11, 2.7.4.13, 2.7.4.3 | k141_12_5 or k141_58_66 | -
Nucleoside-diphosphate kinase (ATP:dADP) | ATP + DADP <-> ADP + DATP | cytosol | 2.7.4.6 | k141_121_13 or k141_58_66 | -
DATP amine hydrolysis (spontaneous) | DATP + H2O + H+ -> DITP(4-) + Ammonium | cytosol | - | none (spontaneous) | -
Nucleoside-triphosphatase (dITP) | DITP(4-) + H2O -> DIDP; 2'-deoxyinosine-5'-diphosphate(3-) + H+ + Phosphate | cytosol | - | k141_159_27 | -
Nucleoside triphosphate pyrophosphorylase (ditp) | DITP(4-) + H2O -> DIMP C10H12N4O7P + H+ + Diphosphate | cytosol | 3.6.1.-, 3.6.1.66 | k141_153_113 or k141_159_27 | -
5'-nucleotidase (dIMP) | DIMP C10H12N4O7P + H2O -> Deoxyinosine + Phosphate | cytosol | - | k141_79_237 | -
Nucleoside triphosphate pyrophosphorylase (datp) | DATP + H2O -> DAMP + H+ + Diphosphate | cytosol | 3.6.1.19, 3.6.1.9 | k141_153_113 | -
5'-nucleotidase (dAMP) | DAMP + H2O -> Deoxyadenosine + Phosphate | cytosol | 3.1.3.5, 3.1.3.89 | k141_201_84 or k141_79_237 | -
Deoxyadenosine deaminase | Deoxyadenosine + H2O + H+ -> Deoxyinosine + Ammonium | cytosol | 3.5.4.4 | k141_79_202 or k141_95_67 or k141_9_103 | -
Ribonucleoside-diphosphate reductase (ADP) (glutaredoxin) | ADP + Glutaredoxin (reduced) -> DADP + Glutaredoxin (oxidized) + H2O | cytosol | - | k141_193_26 | -
Ribonucleoside-diphosphate reductase (GDP) | GDP + Reduced thioredoxin -> DGDP + H2O + Oxidized thioredoxin | cytosol | 1.17.4.1 | k141_116_66 or k141_193_26 or k141_67_30 or k141_68_88 or k141_79_207 or (k141_193_25 and k141_193_26) or (k141_193_26 and k141_67_30) or (k141_193_26 and k141_68_88) or (k141_193_26 and k141_79_207) | -
Deoxyguanylate kinase (dGMP:ATP) | ATP + DGMP <-> ADP + DGDP | cytosol | 2.7.4.12, 2.7.4.13, 2.7.4.8 | k141_58_28 | -
Nucleoside-diphosphate kinase (ATP:dGDP) | ATP + DGDP <-> ADP + DGTP | cytosol | 2.7.4.6 | k141_121_13 or k141_58_66 | -
Nucleoside triphosphate pyrophosphorylase (dgtp) | DGTP + H2O -> DGMP + H+ + Diphosphate | cytosol | 3.6.1.-, 3.6.1.19, 3.6.1.9 | k141_153_113 or k141_68_69 | -
5'-nucleotidase (dGMP) | DGMP + H2O -> Deoxyguanosine + Phosphate | cytosol | 3.1.3.5, 3.1.3.89 | k141_201_84 or k141_79_237 | -
Nucleoside triphosphate tripolyhydrolase | DGTP + H2O -> Deoxyguanosine + Inorganic triphosphate | cytosol | 3.1.5.1 | k141_173_16 | -
Ribonucleoside-diphosphate reductase (GDP) (glutaredoxin) | GDP + Glutaredoxin (reduced) -> DGDP + Glutaredoxin (oxidized) + H2O | cytosol | - | k141_193_26 | -
Ribonucleoside-diphosphate reductase (UDP) | Reduced thioredoxin + UDP -> DUDP + H2O + Oxidized thioredoxin | cytosol | 1.17.4.1 | k141_116_66 or k141_193_26 or k141_67_30 or k141_68_88 or k141_79_207 or (k141_193_25 and k141_193_26) or (k141_193_26 and k141_67_30) or (k141_193_26 and k141_68_88) or (k141_193_26 and k141_79_207) | -
Ribonucleoside-diphosphate reductase (UDP) (glutaredoxin) | Glutaredoxin (reduced) + UDP -> DUDP + Glutaredoxin (oxidized) + H2O | cytosol | - | k141_193_26 | -
Ribonucleoside triphosphate reductase  ATP | ATP + Reduced thioredoxin -> DATP + H2O + Oxidized thioredoxin | cytosol | 1.17.4.2 | k141_58_38 or k141_79_207 | -
Ribonucleoside-triphosphate reductase (ATP) (flavodoxin) | ATP + Flavodoxin (reduced) - obsolete -> DATP + Flavodoxin (oxidized) - obsolete + H2O | cytosol | - | k141_58_38 or (k141_58_38 and k141_94_12) | -
Ribonucleoside triphosphate reductase  GTP | GTP + Reduced thioredoxin -> DGTP + H2O + Oxidized thioredoxin | cytosol | 1.17.4.2 | k141_58_38 or k141_79_207 | -
Ribonucleoside-triphosphate reductase (GTP) (flavodoxin) | Flavodoxin (reduced) - obsolete + GTP -> DGTP + Flavodoxin (oxidized) - obsolete + H2O | cytosol | - | k141_58_38 or (k141_58_38 and k141_94_12) | -

Subsystem: Nucleotide Salvage Pathway